One subsystem of ec042 (PaulineGHG/aucomana), a genome-scale metabolic model of an organism or community that the file does not name: 5 reactions and 3 genes.

- cob(I)alamin-[corrinoid adenosyltranferase] + ATP → adenosylcob(III)alamin-[corrinoid adenosyltranferase] + triphosphate in the cytosol. ethanolamine utilization cobalamin adenosyltransferase, encoded by (EC042_0748 and EC042_1395) or (EC042_2658).
- adenosylcob(III)alamin-[corrinoid adenosyltranferase] → adenosylcobalamin + a in the cytosol. ethanolamine utilization cobalamin adenosyltransferase, encoded by (EC042_2658) or (EC042_0748 and EC042_1395).
- cob(II)alamin + a → cob(II)alamin-[corrinoid adenosyltranferase] in the cytosol. ethanolamine utilization cobalamin adenosyltransferase, encoded by (EC042_2658) or (EC042_0748 and EC042_1395).
- 2 cob(II)alamin-[corrinoid adenosyltranferase] + a [reduced flavoprotein] → 2 cob(I)alamin-[corrinoid adenosyltranferase] + an [oxidized flavoprotein] + 2 H+ in the cytosol. RXN-19334, no gene assigned.
- 2 cob(I)alamin + an [oxidized flavoprotein] + 2 H+ → a [reduced flavoprotein] + 2 cob(II)alamin in the cytosol. RXN-19341, no gene assigned.

Subsystem: adenosylcobalamin salvage from cobalamin